Galactose metabolism in Bacillus clausii (strain KSM-K16)
Subsystem of Path2Models BMID000000140784, a genome-scale metabolic model of Bacillus clausii (strain KSM-K16). It holds 32 reactions and 36 genes.
The model assigns no subsystems; reactions are grouped by the KEGG pathway of their KEGG reaction, so a group may be only a fragment of its pathway. Arrows are two-way because the pipeline did not curate directions.

- alpha-D-glucose 6-phosphate(2-) ⇌ alpha-D-glucose 1-phosphate(2-) in the intracellular. alpha-D-Glucose 1-phosphate 1,6-phosphomutase (EC 5.4.2.10, 5.4.2.2, 5.4.2.5, 5.4.2.6, 5.4.2.8), encoded by ABC1499 or MetaCyc_GHMP_277_MONOMER.
- H(+) + diphosphate(3-) + UDP-D-glucose(2-) ⇌ H(+) + UTP (3-) + alpha-D-glucose 1-phosphate(2-) in the intracellular. UTP:alpha-D-glucose-1-phosphate uridylyltransferase (EC 2.7.7.9), encoded by ABC3098 or ABC3698 or MetaCyc_GHMP_3180_MONOMER or MetaCyc_GHMP_3780_MONOMER.
- alpha-D-galactose 1-phosphate(2-) + UDP-D-glucose(2-) ⇌ alpha-D-glucose 1-phosphate(2-) + UDP-alpha-D-galactose in the intracellular. UDP-glucose:alpha-D-galactose-1-phosphate uridylyltransferase (EC 2.7.7.12), encoded by ABC3220 or MetaCyc_GHMP_3302_MONOMER.
- UDP-D-glucose(2-) ⇌ UDP-alpha-D-galactose in the intracellular. UDP-glucose 4-epimerase (EC 5.1.3.2), encoded by ABC0508 or ABC3822 or MetaCyc_GHMP_539_MONOMER or MetaCyc_GHMP_3902_MONOMER.
- H(+) + diphosphate(3-) + UDP-alpha-D-galactose ⇌ H(+) + UTP (3-) + alpha-D-galactose 1-phosphate(2-) in the intracellular. UTP:alpha-D-galactose-1-phosphate uridylyltransferase (EC 2.7.7.10), encoded by ABC3220.
- H(+) + alpha-D-galactose 1-phosphate(2-) + ADP ⇌ ATP + D-galactopyranose in the intracellular. ATP:D-galactose 1-phosphotransferase (EC 2.7.1.6), encoded by ABC3219.
- raffinose + D-galactopyranose ⇌ stachyose + H2O in the intracellular. R03634 (EC 3.2.1.22), encoded by ABC0412 or ABC0732.
- stachyose + H2O ⇌ beta-D-fructofuranose + manninotriose in the intracellular. Stachyose fructohydrolase (EC 3.2.1.26), encoded by ABC1455 or ABC3115 or ABC3765.
- melibiose + D-galactopyranose ⇌ manninotriose + H2O in the intracellular. R05549 (EC 3.2.1.22), encoded by ABC0412 or ABC0732.
- sucrose + H2O ⇌ beta-D-fructofuranose + D-glucopyranose in the intracellular. sucrose glucohydrolase (EC 3.2.1.10, 3.2.1.20, 3.2.1.26, 3.2.1.48), encoded by ABC0298.
- H2O + raffinose ⇌ melibiose + beta-D-fructofuranose in the intracellular. Raffinose fructohydrolase (EC 3.2.1.26), encoded by ABC1455 or ABC3115 or ABC3765.
- melibiose + H2O ⇌ D-glucopyranose + D-galactopyranose in the intracellular. melibiose galactohydrolase (EC 3.2.1.20, 3.2.1.22), encoded by ABC0412 or ABC0732.
- H2O + raffinose ⇌ sucrose + D-galactopyranose in the intracellular. Raffinose galactohydrolase (EC 3.2.1.22), encoded by ABC0412 or ABC0732.
- H2O + 3-beta-D-galactosyl-sn-glycerol ⇌ alditol + D-galactopyranose in the intracellular. Galactosylglycerol galactohydrolase (EC 3.2.1.22), encoded by ABC0412 or ABC0732.
- H2O + Epimelibiose ⇌ D-mannopyranose + D-galactopyranose in the intracellular. Epimelibiose galactohydrolase (EC 3.2.1.22), encoded by ABC0412 or ABC0732.
- H2O + 1-O-β-D-glucopyranosyl-D-mannitol ⇌ D-glucitol + D-galactopyranose in the intracellular. Melibiitol galactohydrolase (EC 3.2.1.22), encoded by ABC0412 or ABC0732.
- H2O + alpha-D-galactosyl-(1->3)-1D-myo-inositol ⇌ myo-inositol + D-galactopyranose in the intracellular. 3-O-alpha-D-Galactosyl-1D-myo-inositol galactohydrolase (EC 3.2.1.22), encoded by ABC0412 or ABC0732.
- H2O + galactan ⇌ galactan + D-galactopyranose in the intracellular. Galactan galactohydrolase (EC 3.2.1.23), encoded by ABC1405 or ABC3516.
- 2 H(+) + D-tagatose 1,6-bisphosphate + UDP ⇌ UTP (3-) + D-tagatofuranose 6-phosphate(2-) in the intracellular. UTP:D-Tagatose 6-phosphate 1-phosphotransferase (EC 2.7.1.11), encoded by ABC2719 or ABC3502.
- H(+) + NADH(2-) + D-tagatofuranose 6-phosphate(2-) ⇌ galactitol 1-phosphate + NAD(+) in the intracellular. Galactitol-1-phosphate:NAD oxidoreductase (EC 1.1.1.-, 1.1.1.251), encoded by ABC3569.
- 2 H(+) + galactitol 1-phosphate + Protein histidine ⇌ galactitol + Protein N(pi)-phospho-L-histidine in the intracellular. Protein-N(pai)-phosphohistidine:sugar N(pai)-phosphotransferase (EC 2.7.1.69), encoded by ABC3345 or ABC3346 or ABC3347 or ABC3570 or ABC3571 or ABC3572.
- H(+) + D-tagatose 1,6-bisphosphate + ADP ⇌ ATP + D-tagatofuranose 6-phosphate(2-) in the intracellular. ATP:D-tagatose-6-phosphate 1-phosphotransferase (EC 2.7.1.11, 2.7.1.144, 2.7.1.145, 2.7.1.56), encoded by ABC2719 or ABC3502.
- 2 H(+) + D-tagatose 1,6-bisphosphate + CDP ⇌ CTP(3-) + D-tagatofuranose 6-phosphate(2-) in the intracellular. CTP:D-Tagatose 6-phosphate 1-phosphotransferase (EC 2.7.1.11), encoded by ABC2719 or ABC3502.
- 2 H(+) + D-tagatose 1,6-bisphosphate + IDP ⇌ ITP(3-) + D-tagatofuranose 6-phosphate(2-) in the intracellular. ITP:D-Tagatose 6-phosphate 1-phosphotransferase (EC 2.7.1.11), encoded by ABC2719 or ABC3502.
- UDP-alpha-D-galactose ⇌ UDP-alpha-D-galactofuranose in the intracellular. UDP-D-galactopyranose furanomutase (EC 5.4.99.9), no gene assigned.
- H(+) + alpha-D-glucose 6-phosphate(2-) + ADP ⇌ ATP + alpha-D-glucose in the intracellular. ATP:alpha-D-glucose 6-phosphotransferase (EC 2.7.1.1, 2.7.1.2), encoded by ABC1731.
- H2O + alpha-D-glucose 6-phosphate(2-) ⇌ phosphate + alpha-D-glucose in the intracellular. alpha-D-Glucose 6-phosphate phosphohydrolase (EC 3.1.3.9), encoded by ABC1731.
- D-tagatose 1,6-bisphosphate ⇌ D-glyceraldehyde 3-phosphate + glycerone phosphate in the intracellular. D-tagatose 1,6-bisphosphate D-glyceraldehyde-3-phosphate-lyase (glycerone-phosphate-forming) (EC 4.1.2.40), encoded by ABC3568.
- pyruvate + D-glyceraldehyde 3-phosphate ⇌ 6-phosphonato-2-dehydro-3-deoxy-D-galactate(3-) in the intracellular. 2-dehydro-3-deoxy-D-galactonate-6-phosphate D-glyceraldehyde-3-phosphate-lyase (pyruvate-forming) (EC 4.1.2.21), encoded by MetaCyc_GHMP_554_MONOMER.
- H(+) + ADP + 6-phosphonato-2-dehydro-3-deoxy-D-galactate(3-) ⇌ 2-dehydro-3-deoxy-D-galactonate + ATP in the intracellular. ATP:2-dehydro-3-deoxy-galactonokinase (EC 2.7.1.58), no gene assigned.
- D-galactonate ⇌ 2-dehydro-3-deoxy-D-galactonate + H2O in the intracellular. D-Galactonate hydro-lyase (EC 4.2.1.6), encoded by ABC0524 or MetaCyc_GHMP_555_MONOMER.
- H2O + N-acetyl-D-galactosamine 6-phosphate ⇌ acetate + D-galactosamine 6-phosphate in the intracellular. N-acetyl-D-galactosamine 6-phosphate amidohydrolase (EC 3.5.1.25), encoded by MetaCyc_GHMP_1552_MONOMER.